One subsystem of AGORA 1.03 Alistipes indistinctus YIT 12060, a genome-scale metabolic model of Alistipes indistinctus YIT 12060: 4 reactions and 3 genes.

- 4-Aminobutanal + Water + Nicotinamide adenine dinucleotide -> 4-Aminobutanoate + 2 proton + Nicotinamide adenine dinucleotide - reduced in the cytosol. Aminobutyraldehyde Dehydrogenase (EC 1.2.1.-, 1.2.1.19, 1.2.1.3), encoded by g.27472.CDS.1939 or g.27472.CDS.600.
- 4-Aminobutanal + Water + Nicotinamide adenine dinucleotide phosphate <-> 4-Aminobutanoate + 2 proton + Nicotinamide adenine dinucleotide phosphate - reduced in the cytosol. 4-Aminobutyraldehyde:nad[c]+ oxidoreductase, encoded by g.27472.CDS.1939.
- L-aspartate(1-) + proton -> beta-alanine + carbon dioxide in the cytosol. Aspartate 1-Decarboxylase (EC 4.1.1.11, 4.1.1.15), encoded by 742725.3.peg.687.
- beta-Aminopropion aldehyde + Water + Nicotinamide adenine dinucleotide -> beta-alanine + 2 proton + Nicotinamide adenine dinucleotide - reduced in the cytosol. Beta-Aminopropion Aldehyde:NAD+ Oxidoreductase, encoded by g.27472.CDS.1939.

Subsystem: beta-Alanine metabolism